A KEGG organism pathway
Organism: Bacillus licheniformis DSM 13 = ATCC 14580 (Prokaryotes > Bacteria > Bacilli > Bacillus)
The steps and any description are KEGG's general ones. This genome's genes are matched to them by orthology.

## Genes
* htpG (BLi04256): class III heat-shock protein HtpG [K04079]
* BLi02478: putative heat-shock protein [K13993]

The pathway described above: Protein processing in endoplasmic reticulum - Bacillus licheniformis DSM 13 = ATCC 14580
KEGG pathway bld04141
Class: Genetic Information Processing > Folding, sorting and degradation
